blankName (saracardoso/Metabolic_Models): Transport reactions (part 14 of 23)
Organism: Homo sapiens
4034 reactions and 586 genes.

2257. MAR05250
   PI pool [lysosome] => PI pool [endoplasmic reticulum] Closed in the default model.

2258. MAR00467
   PI pool [cytosol] <=> PI pool [endoplasmic reticulum]

2259. MAR05251
   PC-LD pool [lysosome] => PC-LD pool [endoplasmic reticulum]

2260. MAR00461
   PC-LD pool [cytosol] <=> PC-LD pool [endoplasmic reticulum]
   Genes: PCTP
   MetaNetX MNXR102409

2261. MAR05252
   PE-LD pool [lysosome] => PE-LD pool [endoplasmic reticulum]

2262. Transport of Lysophosphatidylethanolamine (MAR07178)
   2 PE-LD pool [cytosol] <=> 2 PE-LD pool [endoplasmic reticulum]
   Genes: FABP1
   Evidence: PMID 9555061, 18511927, 9054409, 9082452, 19019918

2263. MAR05253
   PS-LD pool [lysosome] => PS-LD pool [endoplasmic reticulum] Closed in the default model.

2264. MAR00466
   PS-LD pool [cytosol] <=> PS-LD pool [endoplasmic reticulum]
   MetaNetX MNXR103316

2265. MAR05255
   2-lysolecithin pool [lysosome] => 2-lysolecithin pool [endoplasmic reticulum]

2266. MAR00462
   2-lysolecithin pool [cytosol] <=> 2-lysolecithin pool [endoplasmic reticulum]

2267. MAR09738
   (10Z)-heptadecenoic acid [lysosome] => (10Z)-heptadecenoic acid [cytosol]

2268. MAR09739
   (11Z,14Z)-eicosadienoic acid [lysosome] => (11Z,14Z)-eicosadienoic acid [cytosol]

2269. MAR09740
   (11Z,14Z,17Z)-eicosatrienoic acid [lysosome] => (11Z,14Z,17Z)-eicosatrienoic acid [cytosol]

2270. MAR09741
   (13Z)-eicosenoic acid [lysosome] => (13Z)-eicosenoic acid [cytosol]

2271. MAR09742
   (13Z)-octadecenoic acid [lysosome] => (13Z)-octadecenoic acid [cytosol]

2272. MAR09743
   (13Z,16Z)-docosadienoic acid [lysosome] => (13Z,16Z)-docosadienoic acid [cytosol]

2273. MAR09744
   (4Z,7Z,10Z,13Z,16Z)-DPA [lysosome] => (4Z,7Z,10Z,13Z,16Z)-DPA [cytosol]

2274. MAR09745
   (6Z,9Z)-octadecadienoic acid [lysosome] => (6Z,9Z)-octadecadienoic acid [cytosol]

2275. MAR09746
   (6Z,9Z,12Z,15Z,18Z)-TPA [lysosome] => (6Z,9Z,12Z,15Z,18Z)-TPA [cytosol]

2276. MAR09747
   (6Z,9Z,12Z,15Z,18Z,21Z)-THA [lysosome] => (6Z,9Z,12Z,15Z,18Z,21Z)-THA [cytosol]

2277. MAR09748
   (7Z)-octadecenoic acid [lysosome] => (7Z)-octadecenoic acid [cytosol]

2278. MAR09749
   (7Z)-tetradecenoic acid [lysosome] => (7Z)-tetradecenoic acid [cytosol]

2279. MAR09750
   (9E)-tetradecenoic acid [lysosome] => (9E)-tetradecenoic acid [cytosol]

2280. MAR09751
   (9Z,12Z,15Z,18Z)-TTA [lysosome] => (9Z,12Z,15Z,18Z)-TTA [cytosol]

2281. MAR09752
   (9Z,12Z,15Z,18Z,21Z)-TPA [lysosome] => (9Z,12Z,15Z,18Z,21Z)-TPA [cytosol]

2282. MAR09753
   10,13,16,19-docosatetraenoic acid [lysosome] => 10,13,16,19-docosatetraenoic acid [cytosol]

2283. MAR09754
   10,13,16-docosatriynoic acid [lysosome] => 10,13,16-docosatriynoic acid [cytosol]

2284. MAR09755
   12,15,18,21-tetracosatetraenoic acid [lysosome] => 12,15,18,21-tetracosatetraenoic acid [cytosol]

2285. MAR09756
   13,16,19-docosatrienoic acid [lysosome] => 13,16,19-docosatrienoic acid [cytosol]

2286. MAR09757
   7-palmitoleic acid [lysosome] => 7-palmitoleic acid [cytosol]

2287. MAR09758
   8,11-eicosadienoic acid [lysosome] => 8,11-eicosadienoic acid [cytosol]

2288. MAR09759
   9-eicosenoic acid [lysosome] => 9-eicosenoic acid [cytosol]

2289. MAR09760
   9-heptadecylenic acid [lysosome] => 9-heptadecylenic acid [cytosol]

2290. MAR09761
   adrenic acid [lysosome] => adrenic acid [cytosol]

2291. MAR09762
   arachidonate [lysosome] => arachidonate [cytosol]

2292. MAR09763
   behenic acid [lysosome] => behenic acid [cytosol]

2293. MAR09764
   cerotic acid [lysosome] => cerotic acid [cytosol]

2294. MAR09765
   cis-cetoleic acid [lysosome] => cis-cetoleic acid [cytosol]

2295. MAR09766
   cis-erucic acid [lysosome] => cis-erucic acid [cytosol]

2296. MAR09767
   cis-gondoic acid [lysosome] => cis-gondoic acid [cytosol]

2297. MAR09768
   cis-vaccenic acid [lysosome] => cis-vaccenic acid [cytosol]

2298. MAR09769
   DHA [lysosome] => DHA [cytosol]

2299. MAR09770
   dihomo-gamma-linolenate [lysosome] => dihomo-gamma-linolenate [cytosol]

2300. MAR09771
   DPA [lysosome] => DPA [cytosol]

2301. MAR09772
   eicosanoate [lysosome] => eicosanoate [cytosol]

2302. MAR09773
   elaidate [lysosome] => elaidate [cytosol]

2303. MAR09774
   EPA [lysosome] => EPA [cytosol]

2304. MAR09775
   gamma-linolenate [lysosome] => gamma-linolenate [cytosol]

2305. MAR09776
   henicosanoic acid [lysosome] => henicosanoic acid [cytosol]

2306. MAR09777
   lauric acid [lysosome] => lauric acid [cytosol]

2307. MAR09778
   lignocerate [lysosome] => lignocerate [cytosol]

2308. MAR09779
   linoleate [lysosome] => linoleate [cytosol]

2309. MAR09780
   linolenate [lysosome] => linolenate [cytosol]

2310. MAR09781
   margaric acid [lysosome] => margaric acid [cytosol]

2311. MAR09782
   mead acid [lysosome] => mead acid [cytosol]

2312. MAR09783
   myristic acid [lysosome] => myristic acid [cytosol]

2313. MAR09784
   nervonic acid [lysosome] => nervonic acid [cytosol]

2314. MAR00339
   ATP [cytosol] + H2O [cytosol] + nervonic acid [cytosol] => ADP [cytosol] + H+ [cytosol] + nervonic acid [extracellular] + Pi [cytosol]
   Genes: ABCA1

2315. MAR00336
   nervonic acid [extracellular] => nervonic acid [cytosol]
   Genes: SLC27A6 or FABP3 or SLC27A1 or CD36 or SLC27A3 or FABP2 or FABP1 or FABP7 or FABP5 or SLC27A4 or FABP6 or FABP4 or FABP12 or FABP9 Closed in the default model.

2316. MAR08947, EC 6.2.1.-
   Na+ [extracellular] + nervonic acid [extracellular] => Na+ [cytosol] + nervonic acid [cytosol]
   Genes: SLC27A6 or SLC27A1 or SLC27A3 or SLC27A4
   MetaNetX MNXR99460 Closed in the default model.

2317. Transport of 15-Tetracosenoate, Diffusion (MAR11581)
   ATP [cytosol] + H2O [cytosol] + nervonic acid [extracellular] => ADP [cytosol] + H+ [cytosol] + nervonic acid [cytosol] + Pi [cytosol]
   Genes: SLC27A5 or SLC27A6 or SLC27A1 or SLC27A2 or SLC27A3 or SLC27A4
   Evidence: PMID 16868315, 17901542, 16357361, 17495600 Closed in the default model.

2318. MAR09785
   nonadecylic acid [lysosome] => nonadecylic acid [cytosol]

2319. MAR00281
   ATP [cytosol] + H2O [cytosol] + nonadecylic acid [cytosol] => ADP [cytosol] + H+ [cytosol] + nonadecylic acid [extracellular] + Pi [cytosol]
   Genes: ABCA1

2320. MAR00278
   nonadecylic acid [extracellular] => nonadecylic acid [cytosol]
   Genes: SLC27A6 or FABP3 or SLC27A1 or CD36 or SLC27A3 or FABP2 or FABP1 or FABP7 or FABP5 or SLC27A4 or FABP6 or FABP4 or FABP12 or FABP9 Closed in the default model.

2321. MAR09786
   oleate [lysosome] => oleate [cytosol]

2322. MAR00265
   ATP [cytosol] + H2O [cytosol] + oleate [cytosol] => ADP [cytosol] + H+ [cytosol] + oleate [extracellular] + Pi [cytosol]
   Genes: ABCA1
   Evidence: PMID 16858612
   MetaNetX MNXR105488

2323. MAR00262
   oleate [extracellular] => oleate [cytosol]
   Genes: SLC27A6 or FABP3 or SLC27A1 or CD36 or SLC27A3 or FABP2 or FABP1 or FABP7 or FABP5 or SLC27A4 or FABP6 or FABP4 or FABP12 or FABP9
   Evidence: PMID 12883891, 12856180, 11023036, 1554704, 18021224, 4553030, 793184, 8725559, 8781017, 12739169
   MetaNetX MNXR99110 Closed in the default model.

2324. MAR08940, EC 6.2.1.-
   Na+ [extracellular] + oleate [extracellular] => Na+ [cytosol] + oleate [cytosol]
   Genes: SLC27A6 or SLC27A1 or SLC27A3 or SLC27A4
   MetaNetX MNXR99453 Closed in the default model.

2325. Uptake of Octadecenoate (MAR07156)
   ATP [cytosol] + CoA [cytosol] + oleate [extracellular] => AMP [cytosol] + oleoyl-CoA [cytosol] + PPi [cytosol]
   Genes: SLC27A4
   Evidence: PMID 10518211, 20086080, 12856180, 26635907
   MetaNetX MNXR102175 Closed in the default model.

2326. Fatty Acid Intracellular Transport (MAR01562)
   oleoyl-CoA [cytosol] => oleoyl-CoA [peroxisome]
   MetaNetX MNXR102156 Closed in the default model.

2327. Postulated Transport Reaction (MAR02377), EC 2.3.1.86
   oleoyl-CoA [cytosol] <=> oleoyl-CoA [mitochondria]
   MetaNetX MNXR102156

2328. MAR09787
   omega-3-arachidonic acid [lysosome] => omega-3-arachidonic acid [cytosol]

2329. MAR00359
   ATP [cytosol] + H2O [cytosol] + omega-3-arachidonic acid [cytosol] => ADP [cytosol] + H+ [cytosol] + omega-3-arachidonic acid [extracellular] + Pi [cytosol]
   Genes: ABCA1

2330. MAR00356
   omega-3-arachidonic acid [extracellular] => omega-3-arachidonic acid [cytosol]
   Genes: SLC27A6 or FABP3 or SLC27A1 or CD36 or SLC27A3 or FABP2 or FABP1 or FABP7 or FABP5 or SLC27A4 or FABP6 or FABP4 or FABP12 or FABP9 Closed in the default model.

2331. MAR09788
   palmitate [lysosome] => palmitate [cytosol]

2332. MAR09789
   palmitolate [lysosome] => palmitolate [cytosol]

2333. MAR09790
   pentadecylic acid [lysosome] => pentadecylic acid [cytosol]

2334. MAR00215
   ATP [cytosol] + H2O [cytosol] + pentadecylic acid [cytosol] => ADP [cytosol] + H+ [cytosol] + pentadecylic acid [extracellular] + Pi [cytosol]
   Genes: ABCA1

2335. MAR00212
   pentadecylic acid [extracellular] => pentadecylic acid [cytosol]
   Genes: SLC27A6 or FABP3 or SLC27A1 or CD36 or SLC27A3 or FABP2 or FABP1 or FABP7 or FABP5 or SLC27A4 or FABP6 or FABP4 or FABP12 or FABP9 Closed in the default model.

2336. MAR09791
   physeteric acid [lysosome] => physeteric acid [cytosol]

2337. MAR00211
   ATP [cytosol] + H2O [cytosol] + physeteric acid [cytosol] => ADP [cytosol] + H+ [cytosol] + physeteric acid [extracellular] + Pi [cytosol]
   Genes: ABCA1

2338. MAR00208
   physeteric acid [extracellular] => physeteric acid [cytosol]
   Genes: SLC27A6 or FABP3 or SLC27A1 or CD36 or SLC27A3 or FABP2 or FABP1 or FABP7 or FABP5 or SLC27A4 or FABP6 or FABP4 or FABP12 or FABP9 Closed in the default model.

2339. MAR09792
   stearate [lysosome] => stearate [cytosol]

2340. MAR00253
   ATP [cytosol] + H2O [cytosol] + stearate [cytosol] => ADP [cytosol] + H+ [cytosol] + Pi [cytosol] + stearate [extracellular]
   Genes: ABCA1
   Evidence: PMID 16858612
   MetaNetX MNXR105489

2341. MAR00248
   stearate [extracellular] => stearate [cytosol]
   Genes: SLC27A6 or FABP3 or SLC27A1 or CD36 or SLC27A3 or FABP2 or FABP1 or FABP7 or FABP5 or SLC27A4 or FABP6 or FABP4 or FABP12 or FABP9
   Evidence: PMID 12883891, 12856180, 11023036, 1554704, 18021224, 4553030, 793184, 8725559, 8781017, 12739169
   MetaNetX MNXR104604 Closed in the default model.

2342. MAR08941, EC 6.2.1.-
   Na+ [extracellular] + stearate [extracellular] => Na+ [cytosol] + stearate [cytosol]
   Genes: SLC27A6 or SLC27A1 or SLC27A3 or SLC27A4
   MetaNetX MNXR99454 Closed in the default model.

2343. Uptake of Octadecanoate (N-C18:0) (MAR08983)
   ATP [cytosol] + CoA [cytosol] + stearate [extracellular] => AMP [cytosol] + PPi [cytosol] + stearoyl-CoA [cytosol]
   Evidence: PMID 10518211, 20086080, 12856180, 26635907
   MetaNetX MNXR102141 Closed in the default model.

2344. Fatty Acid Intracellular Transport (MAR01719), EC 2.4.99.7
   stearoyl-CoA [cytosol] => stearoyl-CoA [peroxisome]
   MetaNetX MNXR104598 Closed in the default model.

2345. Transport of Stearoyl Coenzyme A from Cytosol to Peroxisomes (MAR06812)
   ATP [cytosol] + H2O [cytosol] + stearoyl-CoA [cytosol] => ADP [cytosol] + H+ [cytosol] + Pi [cytosol] + stearoyl-CoA [peroxisome]
   Genes: ABCD1
   MetaNetX MNXR104597 Closed in the default model.

2346. MAR09793
   stearidonic acid [lysosome] => stearidonic acid [cytosol]
   Genes: SLC27A5

2347. MAR00355
   ATP [cytosol] + H2O [cytosol] + stearidonic acid [cytosol] => ADP [cytosol] + H+ [cytosol] + Pi [cytosol] + stearidonic acid [extracellular]
   Genes: ABCA1

2348. MAR00352
   stearidonic acid [extracellular] => stearidonic acid [cytosol]
   Genes: SLC27A6 or FABP3 or SLC27A1 or CD36 or SLC27A3 or FABP2 or FABP1 or FABP7 or FABP5 or SLC27A4 or FABP6 or FABP4 or FABP12 or FABP9 Closed in the default model.

2349. MAR09794
   tricosanoic acid [lysosome] => tricosanoic acid [cytosol]

2350. MAR00329
   ATP [cytosol] + H2O [cytosol] + tricosanoic acid [cytosol] => ADP [cytosol] + H+ [cytosol] + Pi [cytosol] + tricosanoic acid [extracellular]
   Genes: ABCA1

2351. MAR00326
   tricosanoic acid [extracellular] => tricosanoic acid [cytosol]
   Genes: SLC27A6 or FABP3 or SLC27A1 or CD36 or SLC27A3 or FABP2 or FABP1 or FABP7 or FABP5 or SLC27A4 or FABP6 or FABP4 or FABP12 or FABP9 Closed in the default model.

2352. MAR09795
   tridecylic acid [lysosome] => tridecylic acid [cytosol]

2353. MAR00194
   ATP [cytosol] + H2O [cytosol] + tridecylic acid [cytosol] => ADP [cytosol] + H+ [cytosol] + Pi [cytosol] + tridecylic acid [extracellular]
   Genes: ABCA1

2354. MAR00191
   tridecylic acid [extracellular] => tridecylic acid [cytosol]
   Genes: SLC27A6 or FABP3 or SLC27A1 or CD36 or SLC27A3 or FABP2 or FABP1 or FABP7 or FABP5 or SLC27A4 or FABP6 or FABP4 or FABP12 or FABP9 Closed in the default model.

2355. MAR09796
   ximenic acid [lysosome] => ximenic acid [cytosol]

2356. MAR00347
   ATP [cytosol] + H2O [cytosol] + ximenic acid [cytosol] => ADP [cytosol] + H+ [cytosol] + Pi [cytosol] + ximenic acid [extracellular]
   Genes: ABCA1

2357. MAR00344
   ximenic acid [extracellular] => ximenic acid [cytosol]
   Genes: SLC27A6 or FABP3 or SLC27A1 or CD36 or SLC27A3 or FABP2 or FABP1 or FABP7 or FABP5 or SLC27A4 or FABP6 or FABP4 or FABP12 or FABP9 Closed in the default model.

2358. MAR00731
   ceramide pool [cytosol] => ceramide pool [Golgi apparatus]
   Genes: CERT1 Closed in the default model.

2359. MAR00732
   CoA [cytosol] => CoA [Golgi apparatus]
   MetaNetX MNXR96815 Closed in the default model.

2360. MAR00918
   UDP-galactose [cytosol] + UMP [Golgi apparatus] <=> UDP-galactose [Golgi apparatus] + UMP [cytosol]
   Genes: SLC35A3 or SLC35D2 or SLC35B4 or SLC35D2-HSD17B3
   MetaNetX MNXR105067

2361. MAR07715
   UMP [cytosol] => UMP [lysosome]
   Rhea 27929, 27926 Closed in the default model.

2362. MAR07204
   UDP-glucuronate [cytosol] + UMP [Golgi apparatus] <=> UDP-glucuronate [Golgi apparatus] + UMP [cytosol]
   MetaNetX MNXR105065

2363. MAR07433
   UDP-N-acetyl-D-galactosamine [cytosol] + UMP [Golgi apparatus] <=> UDP-N-acetyl-D-galactosamine [Golgi apparatus] + UMP [cytosol]
   Genes: SLC35A2
   MetaNetX MNXR105081

2364. MAR07434
   UDP-N-acetylglucosamine [cytosol] + UMP [Golgi apparatus] <=> UDP-N-acetylglucosamine [Golgi apparatus] + UMP [cytosol]
   Genes: SLC35D2 or SLC35D2-HSD17B3
   MetaNetX MNXR105086

2365. MAR04879
   UDP-glucose [cytosol] + UMP [endoplasmic reticulum] <=> UDP-glucose [endoplasmic reticulum] + UMP [cytosol]
   Evidence: PMID 9759482
   MetaNetX MNXR105067

2366. MAR04880
   UDP-glucuronate [cytosol] + UMP [endoplasmic reticulum] <=> UDP-glucuronate [endoplasmic reticulum] + UMP [cytosol]
   Genes: SLC35D1
   Evidence: PMID 9759482
   MetaNetX MNXR105065

2367. MAR08859
   UMP [cytosol] => UMP [endoplasmic reticulum]
   Rhea 27929, 27926; MetaNetX MNXR105127 Closed in the default model.

2368. MAR04881
   UDP-N-acetylglucosamine [cytosol] + UMP [endoplasmic reticulum] => UDP-N-acetylglucosamine [endoplasmic reticulum] + UMP [cytosol]
   Genes: SLC35D2 or SLC35D2-HSD17B3
   Evidence: PMID 12759756, 17466261, 9759482
   MetaNetX MNXR105086 Closed in the default model.

2369. MAR06385
   UDP-galactose [cytosol] + UMP [endoplasmic reticulum] => UDP-galactose [endoplasmic reticulum] + UMP [cytosol]
   Genes: SLC35A2
   Evidence: PMID 12759756
   MetaNetX MNXR105062 Closed in the default model.

2370. MAR04892
   H2O [cytosol] <=> H2O [Golgi apparatus]
   Rhea 29670, 29667; MetaNetX MNXR98641

2371. MAR04955
   disialyl-T antigen [Golgi apparatus] => disialyl-T antigen [cytosol] Closed in the default model.

2372. MAR07173
   disialyl-T antigen [cytosol] => disialyl-T antigen [extracellular] Closed in the default model.

2373. MAR07201
   Xyl-L-Ser-[protein] [endoplasmic reticulum] => Xyl-L-Ser-[protein] [Golgi apparatus]
   MetaNetX MNXR105244

2374. MAR07431
   [protein]-L-serine [cytosol] => [protein]-L-serine [Golgi apparatus] Closed in the default model.

2375. MAR07437
   sialyl-Tn antigen [Golgi apparatus] => sialyl-Tn antigen [cytosol] Closed in the default model.

2376. MAR07184
   sialyl-Tn antigen [cytosol] => sialyl-Tn antigen [extracellular] Closed in the default model.

2377. MAR07693
   CMP [Golgi apparatus] + CMP-N-acetylneuraminate [cytosol] <=> CMP [cytosol] + CMP-N-acetylneuraminate [Golgi apparatus]
   Genes: SLC35A1
   MetaNetX MNXR96801

2378. MAR07740
   PAPS [cytosol] <=> PAPS [Golgi apparatus]
   Genes: SLC35B2
   MetaNetX MNXR102380

2379. MAR07743
   GDP [cytosol] + H+ [cytosol] <=> GDP [Golgi apparatus] + H+ [Golgi apparatus]
   Genes: KPNA6 or XPO7 or XPO6

2380. MAR07793
   H+ [cytosol] <=> H+ [Golgi apparatus]
   Rhea 34982, 34979; MetaNetX MNXR100765

2381. MAR08084
   cGMP [cytosol] => cGMP [Golgi apparatus] Closed in the default model.

2382. MAR08086
   cAMP [cytosol] => cAMP [Golgi apparatus] Closed in the default model.

2383. MAR08146
   glucosylceramide pool [cytosol] => glucosylceramide pool [Golgi apparatus]
   Genes: CERT1
   MetaNetX MNXR96646 Closed in the default model.

2384. MAR08153
   gal-glcnac-gal-globoside [cytosol] => gal-glcnac-gal-globoside [Golgi apparatus]
   MetaNetX MNXR99935 Closed in the default model.

2385. MAR08157
   sialyl(1,3)-sialyl(2,6)-galactosylgloboside [cytosol] => sialyl(1,3)-sialyl(2,6)-galactosylgloboside [Golgi apparatus]
   MetaNetX MNXR95280 Closed in the default model.

2386. MAR08160
   sialyl(2,3)-sialyl(2,6)-galactosylgloboside [cytosol] => sialyl(2,3)-sialyl(2,6)-galactosylgloboside [Golgi apparatus]
   MetaNetX MNXR95282 Closed in the default model.

2387. MAR08163
   disialylgalactosylgloboside [cytosol] => disialylgalactosylgloboside [Golgi apparatus]
   MetaNetX MNXR95286 Closed in the default model.

2388. MAR08195
   beta-GalNAc-globoside [cytosol] => beta-GalNAc-globoside [Golgi apparatus]
   MetaNetX MNXR95254 Closed in the default model.

2389. MAR08199
   alpha-GalNAc-globoside [cytosol] => alpha-GalNAc-globoside [Golgi apparatus]
   MetaNetX MNXR95231 Closed in the default model.

2390. MAR08205
   D-galactosyl-N-acylsphingosine [cytosol] <=> D-galactosyl-N-acylsphingosine [Golgi apparatus]
   MetaNetX MNXR100014

2391. MAR08207
   sulfatide galactocerebroside [cytosol] <=> sulfatide galactocerebroside [Golgi apparatus]
   MetaNetX MNXR104359

2392. MAR08213
   digalactosylceramidesulfate [cytosol] => digalactosylceramidesulfate [Golgi apparatus]
   MetaNetX MNXR97466 Closed in the default model.

2393. MAR08215
   digalactosylceramide [cytosol] => digalactosylceramide [Golgi apparatus]
   MetaNetX MNXR97482 Closed in the default model.

2394. MAR08222
   fucosyl-galactosylgloboside [cytosol] => fucosyl-galactosylgloboside [Golgi apparatus]
   MetaNetX MNXR99705 Closed in the default model.

2395. MAR08230
   9-O-acetylated-GD3 [cytosol] => 9-O-acetylated-GD3 [Golgi apparatus]
   MetaNetX MNXR102104 Closed in the default model.

2396. MAR08232
   9-O-acetylated-GT3 [cytosol] => 9-O-acetylated-GT3 [Golgi apparatus]
   MetaNetX MNXR102106 Closed in the default model.

2397. MAR08241
   SM pool [cytosol] => SM pool [Golgi apparatus]
   MetaNetX MNXR104488 Closed in the default model.

2398. Vesicle Transport of Sphingomyelin from Golgi to Extracellular (MAR12084)
   SM pool [Golgi apparatus] => SM pool [extracellular] Closed in the default model.

2399. Endocytosis of Sphingomyelin (MAR12085)
   ATP [lysosome] + H2O [lysosome] + SM pool [extracellular] => ADP [lysosome] + H+ [lysosome] + Pi [lysosome] + SM pool [lysosome] Closed in the default model.

2400. MAR08252
   galgalgalthcrm heparan sulfate [cytosol] => galgalgalthcrm heparan sulfate [Golgi apparatus]
   MetaNetX MNXR99974 Closed in the default model.

2401. MAR08265
   fucacgalfucgalacglcgalgluside heparan sulfate [cytosol] => fucacgalfucgalacglcgalgluside heparan sulfate [Golgi apparatus]
   MetaNetX MNXR99685 Closed in the default model.

2402. MAR08269
   fucgalfucgalacglcgalgluside heparan sulfate [cytosol] => fucgalfucgalacglcgalgluside heparan sulfate [Golgi apparatus]
   MetaNetX MNXR99700 Closed in the default model.

2403. MAR08272
   glycolipid [cytosol] => glycolipid [Golgi apparatus]
   MetaNetX MNXR99680 Closed in the default model.

2404. MAR08282
   galfuc12gal14acglcgalgluside heparan sulfate [cytosol] => galfuc12gal14acglcgalgluside heparan sulfate [Golgi apparatus]
   MetaNetX MNXR99968 Closed in the default model.

2405. MAR08289
   type III A glycolipid [cytosol] => type III A glycolipid [Golgi apparatus]
   MetaNetX MNXR95237 Closed in the default model.

2406. MAR08296
   type IIIAb [cytosol] => type IIIAb [Golgi apparatus]
   MetaNetX MNXR95239 Closed in the default model.

2407. MAR08299
   galfucgalacglcgal14acglcgalgluside heparan sulfate [cytosol] => galfucgalacglcgal14acglcgalgluside heparan sulfate [Golgi apparatus]
   MetaNetX MNXR99970 Closed in the default model.

2408. Blood Group Intracellular Transport (MAR01340), EC 3.2.1.23
   galfucgalacglcgal14acglcgalgluside heparan sulfate [Golgi apparatus] => G00083 [cytosol]
   MetaNetX MNXR99968 Closed in the default model.

2409. MAR09646
   G00083 [cytosol] => G00083 [extracellular] Closed in the default model.

2410. MAR08303
   galgalfucfucgalacglcgalacglcgal14acglcgalgluside heparan sulfate [cytosol] => galgalfucfucgalacglcgalacglcgal14acglcgalgluside heparan sulfate [Golgi apparatus]
   MetaNetX MNXR99972 Closed in the default model.

2411. MAR08310
   fucfucfucgalacglc13galacglcgal14acglcgalgluside heparan sulfate [cytosol] <=> fucfucfucgalacglc13galacglcgal14acglcgalgluside heparan sulfate [Golgi apparatus]
   MetaNetX MNXR99694

2412. MAR08312
   fucfuc132galacglcgal14acglcgalgluside heparan sulfate [cytosol] => fucfuc132galacglcgal14acglcgalgluside heparan sulfate [Golgi apparatus]
   MetaNetX MNXR99692 Closed in the default model.

2413. MAR08314
   fucfucfucgalacglcgal14acglcgalgluside heparan sulfate [cytosol] => fucfucfucgalacglcgal14acglcgalgluside heparan sulfate [Golgi apparatus]
   MetaNetX MNXR99696 Closed in the default model.

2414. MAR08320
   IV3Neu5Ac,III4Fuc-Lc4Cer [cytosol] => IV3Neu5Ac,III4Fuc-Lc4Cer [Golgi apparatus]
   MetaNetX MNXR99686 Closed in the default model.

2415. MAR08323
   lacto-N-fucopentaosyl-III-ceramide [cytosol] => lacto-N-fucopentaosyl-III-ceramide [Golgi apparatus]
   MetaNetX MNXR99698 Closed in the default model.

2416. MAR08328
   3,8-LD1 [cytosol] => 3,8-LD1 [Golgi apparatus]
   MetaNetX MNXR95284 Closed in the default model.

2417. MAR08335
   III3Fuc-nLc6Cer [cytosol] => III3Fuc-nLc6Cer [Golgi apparatus]
   MetaNetX MNXR99676 Closed in the default model.

2418. MAR08338
   VI3NeuAc-nLc6Cer [cytosol] => VI3NeuAc-nLc6Cer [Golgi apparatus]
   MetaNetX MNXR95293 Closed in the default model.

2419. MAR08793
   PAP [Golgi apparatus] => PAP [cytosol]
   MetaNetX MNXR102382

2420. MAR08834
   Pi [Golgi apparatus] => Pi [cytosol]
   MetaNetX MNXR102871

2421. MAR08874
   IV3NeuAc,III3Fuc-nLc4Cer [cytosol] => IV3NeuAc,III3Fuc-nLc4Cer [Golgi apparatus]
   MetaNetX MNXR99684 Closed in the default model.

2422. MAR08880
   GD1beta [cytosol] <=> GD1beta [Golgi apparatus]
   MetaNetX MNXR100081

2423. MAR08882
   GD1c [cytosol] => GD1c [Golgi apparatus]
   MetaNetX MNXR100084 Closed in the default model.

2424. MAR08895
   GP1calpha [cytosol] => GP1calpha [Golgi apparatus]
   MetaNetX MNXR100394 Closed in the default model.

2425. MAR08897
   GP1c [cytosol] => GP1c [Golgi apparatus]
   MetaNetX MNXR100396 Closed in the default model.

2426. MAR08900
   GQ1balpha [cytosol] <=> GQ1balpha [Golgi apparatus]
   MetaNetX MNXR100424

2427. MAR08902
   GQ1b [cytosol] => GQ1b [Golgi apparatus]
   MetaNetX MNXR100426 Closed in the default model.

2428. MAR08904
   GT1a [cytosol] => GT1a [Golgi apparatus]
   MetaNetX MNXR100439 Closed in the default model.

2429. MAR08920
   mannose [Golgi apparatus] => mannose [cytosol]
   MetaNetX MNXR101402

2430. MAR09665
   AMP [Golgi apparatus] => AMP [cytosol] Closed in the default model.

2431. MAR09666
   phosphatidate-LD-PC pool [Golgi apparatus] => phosphatidate-LD-PC pool [cytosol] Closed in the default model.

2432. phosphatidate-LD-PC pool transport(Cytosol to Mitochondria) (MAR10052)
   phosphatidate-LD-PC pool [cytosol] => phosphatidate-LD-PC pool [mitochondria] Closed in the default model.

2433. MAR09667
   n5m2masn [Golgi apparatus] => n5m2masn [cytosol] Closed in the default model.

2434. MAR09648
   n5m2masn [cytosol] => n5m2masn [extracellular] Closed in the default model.

2435. MAR09668
   glcnac-alpha-1,4-core 2 [Golgi apparatus] => glcnac-alpha-1,4-core 2 [cytosol] Closed in the default model.

2436. MAR09655
   glcnac-alpha-1,4-core 2 [cytosol] => glcnac-alpha-1,4-core 2 [extracellular] Closed in the default model.

2437. MAR09669
   core 5 [Golgi apparatus] => core 5 [cytosol] Closed in the default model.

2438. MAR09660
   core 5 [cytosol] => core 5 [extracellular] Closed in the default model.

2439. MAR09670
   core 7 [Golgi apparatus] => core 7 [cytosol] Closed in the default model.

2440. MAR09661
   core 7 [cytosol] => core 7 [extracellular] Closed in the default model.

2441. MAR09671
   core 8 [Golgi apparatus] => core 8 [cytosol] Closed in the default model.

2442. MAR09662
   core 8 [cytosol] => core 8 [extracellular] Closed in the default model.

2443. MAR07182
   G00032 [Golgi apparatus] => G00032 [extracellular]

2444. MAR07330
   G00022 [Golgi apparatus] => G00022 [extracellular] Closed in the default model.

2445. MAR07307
   (alpha-D-mannosyl)8-beta-D-mannosyl-diacetylchitobiosyl-L-asparagine (protein) [endoplasmic reticulum] => (alpha-D-mannosyl)8-beta-D-mannosyl-diacetylchitobiosyl-L-asparagine (protein) [Golgi apparatus]
   MetaNetX MNXR101324 Closed in the default model.

2446. MAR01809
   5beta-cholestan-3alpha,7alpha,12alpha-triol [cytosol] => 5beta-cholestan-3alpha,7alpha,12alpha-triol [endoplasmic reticulum]
   MetaNetX MNXR105242 Closed in the default model.

2447. MAR00730
   ceramide pool [cytosol] <=> ceramide pool [endoplasmic reticulum]
   Genes: VAPA or CERT1 or VAPB or CSNK1G2 or PPM1L or PRKD1
   Evidence: PMID 10856719
   MetaNetX MNXR96644

2448. MAR00768
   glucosylceramide pool [cytosol] => glucosylceramide pool [endoplasmic reticulum]
   Genes: CERT1
   Evidence: PMID 10856719 Closed in the default model.

2449. MAR00771
   SM pool [cytosol] => SM pool [endoplasmic reticulum]
   MetaNetX MNXR104488 Closed in the default model.

2450. MAR00966
   5(S)-HETE [cytosol] => 5(S)-HETE [endoplasmic reticulum] Closed in the default model.

2451. MAR01143
   5-oxo-6-trans-LTB4 [cytosol] <=> 5-oxo-6-trans-LTB4 [endoplasmic reticulum]

2452. MAR01189
   5-oxo-(6E)-12-epi-LTB4 [cytosol] <=> 5-oxo-(6E)-12-epi-LTB4 [endoplasmic reticulum]

2453. MAR01240
   10,11-dihydro-20-trihydroxy-LTB4 [endoplasmic reticulum] => 10,11-dihydro-20-trihydroxy-LTB4 [cytosol] Closed in the default model.

2454. MAR01252
   20-CoA-20-oxo-LTB4 [cytosol] => 20-CoA-20-oxo-LTB4 [endoplasmic reticulum] Closed in the default model.

2455. MAR01269
   10,11-dihydro-LTB4-CoA [cytosol] => 10,11-dihydro-LTB4-CoA [endoplasmic reticulum] Closed in the default model.

2456. MAR01392, EC 1.14.99.1
   2 H+ [cytosol] + prostaglandin G1 [cytosol] => H2O [endoplasmic reticulum] + prostaglandin H1 [cytosol]
   Genes: PTGS2 or PTGS1 Closed in the default model.

2457. MAR01937
   pregnenolone [cytosol] => pregnenolone [endoplasmic reticulum] Closed in the default model.

2458. MAR01998
   cortisol [cytosol] <=> cortisol [endoplasmic reticulum]

2459. MAR02039
   estrone [cytosol] <=> estrone [endoplasmic reticulum]

2460. MAR02066
   estrone-2,3-quinone [cytosol] => estrone-2,3-quinone [endoplasmic reticulum] Closed in the default model.

2461. MAR02081
   estrone-3,4-quinone [cytosol] => estrone-3,4-quinone [endoplasmic reticulum] Closed in the default model.

2462. MAR02092
   17beta-estradiol-3,4-quinone [cytosol] => 17beta-estradiol-3,4-quinone [endoplasmic reticulum] Closed in the default model.

2463. MAR02103
   17beta-estradiol-2,3-quinone [cytosol] => 17beta-estradiol-2,3-quinone [endoplasmic reticulum] Closed in the default model.

2464. MAR02554
   leukotriene B5 [cytosol] <=> leukotriene B5 [endoplasmic reticulum]

2465. MAR03953
   6-phospho-D-gluconate [cytosol] => 6-phospho-D-gluconate [endoplasmic reticulum] Closed in the default model.

2466. MAR04846
   AMP [cytosol] + ATP [endoplasmic reticulum] <=> AMP [endoplasmic reticulum] + ATP [cytosol]
   Evidence: PMID 14598172, 18406340, 9759482
   MetaNetX MNXR96124

2467. MAR04856
   glucose-6-phosphate [cytosol] => glucose-6-phosphate [endoplasmic reticulum]
   Genes: GPI or SLC37A4
   Evidence: PMID 11879177, 12062448
   KEGG R02739; MetaNetX MNXR99911, MNXR99915 Closed in the default model.

2468. MAR04876
   ribose-5-phosphate [cytosol] <=> ribose-5-phosphate [endoplasmic reticulum]
   MetaNetX MNXR103411

2469. MAR04877
   ribulose-5-phosphate [cytosol] <=> ribulose-5-phosphate [endoplasmic reticulum]
   Evidence: PMID 16756494
   MetaNetX MNXR105400

2470. MAR04878
   UDP-glucose [cytosol] => UDP-glucose [endoplasmic reticulum]
   Evidence: PMID 7050120
   MetaNetX MNXR105071 Closed in the default model.

2471. MAR04883
   H2O [cytosol] => H2O [endoplasmic reticulum]
   Evidence: PMID 3888072, 4684694
   Rhea 29670, 29667; MetaNetX MNXR98641 Closed in the default model.

2472. MAR04894
   O2 [cytosol] <=> O2 [endoplasmic reticulum]
   MetaNetX MNXR102090

2473. MAR04906
   ADP [endoplasmic reticulum] + ATP [cytosol] => ADP [cytosol] + ATP [endoplasmic reticulum]
   Genes: NME1-NME2 or NME3 or NME4 or NME5 or NME7 or AK9 or NME6 or NME1 or NME2
   Evidence: PMID 1459, 18406340, 8132483, 14598172
   KEGG R00124; MetaNetX MNXR96123

2474. MAR04913
   CoA [cytosol] => CoA [endoplasmic reticulum]
   Evidence: PMID 14598172
   MetaNetX MNXR96815 Closed in the default model.

2475. MAR04917
   CO2 [cytosol] <=> CO2 [endoplasmic reticulum]
   Evidence: PMID 3888072, 911815
   MetaNetX MNXR96810

2476. MAR04941
   CMP [cytosol] <=> CMP [endoplasmic reticulum]
   Evidence: PMID 7325681

2477. MAR05012
   N-acetyl-D-mannosamine [endoplasmic reticulum] => N-acetyl-D-mannosamine [extracellular]
   MetaNetX MNXR95277 Closed in the default model.

2478. MAR05205
   apoA1 [cytosol] => apoA1 [endoplasmic reticulum]
   Evidence: PMID 12006608
   MetaNetX MNXR105391

2479. MAR05245
   VLDL [endoplasmic reticulum] => VLDL [extracellular] Closed in the default model.

2480. MAR00006, EC 3.1.1.34, 3.1.1.23
   VLDL => 10385 TAG-VLDL pool + VLDL remnant  (extracellular)
   Genes: MGLL or ABHD12 or SDC1 or HSPG2 or ABHD6 or LPL or GPIHBP1 Closed in the default model.

2481. MAR00007, EC 3.1.1.34
   H2O + TAG-VLDL pool => 1,2-diacylglycerol-VLDL pool + fatty acid-VLDL pool  (extracellular)
   Genes: LPL
   KEGG R02250 Closed in the default model.

2482. MAR00008, EC 3.1.1.34
   1,2-diacylglycerol-VLDL pool + H2O => 1-acylglycerol-VLDL pool + fatty acid-VLDL pool  (extracellular)
   Genes: LPL
   KEGG R02687 Closed in the default model.

2483. MAR00009
   1-acylglycerol-VLDL pool [extracellular] => 1-acylglycerol-VLDL pool [cytosol] Closed in the default model.

2484. Triacylglycerol Transport (MAR01728), EC 3.1.6.2
   TAG-VLDL pool [extracellular] => TAG-VLDL pool [cytosol]
   MetaNetX MNXR104712 Closed in the default model.

2485. Export of Triglyceride (MAR07441)
   TAG-VLDL pool [cytosol] => TAG-VLDL pool [extracellular] Closed in the default model.

2486. TAG-VLDL pool transport (Cytosol to Endoplasmic reticulum) (MAR10041)
   TAG-VLDL pool [cytosol] => TAG-VLDL pool [endoplasmic reticulum] Closed in the default model.

2487. MAR05241
   VLDL remnant [extracellular] => VLDL remnant [lysosome]
   Genes: LDLR Closed in the default model.

2488. MAR05342
   H+ [cytosol] + Pi [cytosol] <=> H+ [endoplasmic reticulum] + Pi [endoplasmic reticulum]
   Genes: SLC17A7 or SLC17A3
   Evidence: PMID 8691743
   Rhea 29942, 29939; MetaNetX MNXR102871

2489. MAR05347
   PPi [cytosol] <=> PPi [endoplasmic reticulum]
   Evidence: PMID 3031070, 6253473
   MetaNetX MNXR103112

2490. MAR05354
   CDP-choline [cytosol] <=> CDP-choline [endoplasmic reticulum]
   MetaNetX MNXR105436

2491. MAR06386
   glucose-6-phosphate [cytosol] + Pi [endoplasmic reticulum] => glucose-6-phosphate [endoplasmic reticulum] + Pi [cytosol]
   Genes: SLC37A4
   Evidence: PMID 12811562
   MetaNetX MNXR99914 Closed in the default model.

2492. MAR06387
   Na+ [cytosol] + Pi [cytosol] => Na+ [endoplasmic reticulum] + Pi [endoplasmic reticulum]
   Evidence: PMID 17466261
   MetaNetX MNXR102849 Closed in the default model.

2493. MAR06388
   Pi [endoplasmic reticulum] + PPi [cytosol] => Pi [cytosol] + PPi [endoplasmic reticulum]
   Evidence: PMID 8691743
   MetaNetX MNXR106329 Closed in the default model.

2494. MAR06425
   alpha-tocotrienol [cytosol] => alpha-tocotrienol [endoplasmic reticulum] Closed in the default model.

2495. MAR06430
   13-carboxy-alpha-tocotrienol [endoplasmic reticulum] => 13-carboxy-alpha-tocotrienol [cytosol] Closed in the default model.

2496. MAR06431
   13-carboxy-alpha-tocotrienol [cytosol] => 13-carboxy-alpha-tocotrienol [mitochondria]

2497. MAR06445
   13-carboxy-gamma-tocotrienol [endoplasmic reticulum] => 13-carboxy-gamma-tocotrienol [cytosol] Closed in the default model.

2498. MAR06446
   13-carboxy-gamma-tocotrienol [cytosol] => 13-carboxy-gamma-tocotrienol [mitochondria] Closed in the default model.

2499. MAR06463
   gamma-tocopherol [cytosol] => gamma-tocopherol [endoplasmic reticulum] Closed in the default model.

2500. MAR06468
   13-carboxy-gamma-tocopherol [cytosol] => 13-carboxy-gamma-tocopherol [endoplasmic reticulum] Closed in the default model.

2501. MAR06475
   alpha-tocopherol [cytosol] => alpha-tocopherol [endoplasmic reticulum] Closed in the default model.

2502. MAR06480
   13-carboxy-alpha-tocopherol [endoplasmic reticulum] => 13-carboxy-alpha-tocopherol [cytosol] Closed in the default model.

2503. MAR06481
   13-carboxy-alpha-tocopherol [cytosol] => 13-carboxy-alpha-tocopherol [mitochondria]

2504. MAR07257
   dolichyl-phosphate [endoplasmic reticulum] => dolichyl-phosphate [cytosol]
   MetaNetX MNXR97746

2505. MAR07262
   dolichol [cytosol] => dolichol [endoplasmic reticulum]
   MetaNetX MNXR97703 Closed in the default model.

2506. MAR07272
   dolichyl-phosphate-D-mannose [cytosol] => dolichyl-phosphate-D-mannose [endoplasmic reticulum]
   MetaNetX MNXR97709

2507. MAR07273
   G00006 [cytosol] => G00006 [endoplasmic reticulum]

2508. MAR07766
   SAM [cytosol] => SAM [endoplasmic reticulum]
   MetaNetX MNXR95809 Closed in the default model.

2509. MAR07768
   SAH [cytosol] => SAH [endoplasmic reticulum]
   MetaNetX MNXR95626 Closed in the default model.

2510. MAR07772
   NAD+ [endoplasmic reticulum] => NAD+ [cytosol]
   MetaNetX MNXR101900 Closed in the default model.

2511. MAR07776
   NADH [cytosol] => NADH [endoplasmic reticulum]
   MetaNetX MNXR101881 Closed in the default model.

2512. MAR07778
   NADP+ [endoplasmic reticulum] => NADP+ [cytosol]
   MetaNetX MNXR101896

2513. MAR07780
   NADPH [cytosol] => NADPH [endoplasmic reticulum]
   MetaNetX MNXR101894

2514. MAR07789
   FADH2 [cytosol] => FADH2 [endoplasmic reticulum]
   MetaNetX MNXR99212

2515. MAR07791
   FAD [endoplasmic reticulum] => FAD [cytosol]
   MetaNetX MNXR99217

2516. MAR07929
   11-deoxycortisol [cytosol] <=> 11-deoxycortisol [endoplasmic reticulum]
   MetaNetX MNXR94673

2517. MAR07933
   11-deoxycorticosterone [cytosol] => 11-deoxycorticosterone [endoplasmic reticulum]
   MetaNetX MNXR94674 Closed in the default model.

2518. MAR07947
   pregnenolone sulfate [cytosol] => pregnenolone sulfate [endoplasmic reticulum] Closed in the default model.

2519. MAR07953
   dehydroepiandrosterone [cytosol] => dehydroepiandrosterone [endoplasmic reticulum]
   MetaNetX MNXR97404 Closed in the default model.

2520. MAR07956
   testosterone [cytosol] <=> testosterone [endoplasmic reticulum]
   MetaNetX MNXR104959

2521. MAR07960
   6beta-hydroxytestosterone [cytosol] => 6beta-hydroxytestosterone [endoplasmic reticulum]
   MetaNetX MNXR95098 Closed in the default model.

2522. MAR07963
   estrone-glucuronide [cytosol] => estrone-glucuronide [endoplasmic reticulum]
   MetaNetX MNXR97962 Closed in the default model.

2523. MAR07966
   androsterone-glucuronide [cytosol] <=> androsterone-glucuronide [endoplasmic reticulum]
   MetaNetX MNXR95837

2524. MAR07969
   estradiol-17beta [cytosol] <=> estradiol-17beta [endoplasmic reticulum]
   MetaNetX MNXR97957

2525. MAR07981
   etiocholan-3alpha-ol-17-one 3-glucuronide [cytosol] <=> etiocholan-3alpha-ol-17-one 3-glucuronide [endoplasmic reticulum]
   MetaNetX MNXR95624

2526. MAR07983
   estriol [cytosol] <=> estriol [endoplasmic reticulum]
   MetaNetX MNXR97960

2527. MAR07985
   16-glucuronide-estriol [cytosol] => 16-glucuronide-estriol [endoplasmic reticulum]
   MetaNetX MNXR97959 Closed in the default model.

2528. MAR07988
   5-alpha-dihydrotestosterone [cytosol] => 5-alpha-dihydrotestosterone [endoplasmic reticulum]
   MetaNetX MNXR95060 Closed in the default model.

2529. MAR07989
   5alpha-dihydrotestosterone-glucuronide [cytosol] => 5alpha-dihydrotestosterone-glucuronide [endoplasmic reticulum]
   MetaNetX MNXR95057 Closed in the default model.

2530. MAR08030
   N6,N6,N6-trimethyl-L-lysine [endoplasmic reticulum] => N6,N6,N6-trimethyl-L-lysine [cytosol]
   MetaNetX MNXR104900

2531. Transport of N6, N6, N6-Trimethyl-L-Lysine, Diffusion (MAR10405)
   N6,N6,N6-trimethyl-L-lysine [cytosol] <=> N6,N6,N6-trimethyl-L-lysine [extracellular]